PWY-8148 in an organism or community that the file does not name
Subsystem of output (mishakula-group/BioEMMA_article), a genome-scale metabolic model of an organism or community that the file does not name. It holds 6 reactions and 1 gene.

- ATP + NAD => H+ + ADP + NADP in the cytosol. ATP:NAD+ 2'-phosphotransferase (EC 2.7.1.23), encoded by GJPNBCKF_00674.
- NAD + GTP => H+ + NADP + GDP in the cytosol. NAD kinase (GTP) (EC 2.7.1.23), encoded by GJPNBCKF_00674.
- NAD + dATP => H+ + NADP + dADP in the cytosol. NAD kinase (dATP) (EC 2.7.1.23), encoded by GJPNBCKF_00674.
- NAD + dGTP => H+ + NADP + dGDP in the cytosol. NAD kinase (dGTP) (EC 2.7.1.23), encoded by GJPNBCKF_00674.
- NAD + dCTP => H+ + NADP + dCDP in the cytosol. NAD kinase (dCTP) (EC 2.7.1.23), encoded by GJPNBCKF_00674.
- NAD + TTP => H+ + NADP + dTDP in the cytosol. NAD kinase (dTTP) (EC 2.7.1.23), encoded by GJPNBCKF_00674.